Glutathione metabolism - Klebsiella pneumoniae subsp. pneumoniae KPNIH31
KEGG pathway kpy00480
Organism: Klebsiella pneumoniae subsp. pneumoniae KPNIH31 (Prokaryotes > Bacteria > Enterobacteria > Klebsiella)
Genes are placed on KEGG's reference pathway by orthology. The organism may not use every step.
Class: Metabolism > Metabolism of other amino acids

Glutathione biosynthesis, glutamate => glutathione (module M00118, complete in this genome)
1) L-Glutamate => gamma-L-Glutamyl-L-cysteine. ATP + L-Glutamate + L-Cysteine <=> ADP + Orthophosphate + gamma-L-Glutamyl-L-cysteine (R00894, EC 6.3.2.2). Catalysed by glutamate---cysteine ligase: KPNIH31_19780; glutamate---cysteine ligase / carboxylate-amine ligase: KPNIH31_07055.
2) gamma-L-Glutamyl-L-cysteine => Glutathione. ATP + gamma-L-Glutamyl-L-cysteine + Glycine <=> ADP + Orthophosphate + Glutathione (R00497, EC 6.3.2.3). Catalysed by glutathione synthase: KPNIH31_21660.

Further reactions
  5-Oxoproline => L-Glutamate. ATP + 5-Oxoproline + 2 H2O <=> ADP + Orthophosphate + L-Glutamate (R00251, EC 3.5.2.9). Catalysed by 5-oxoprolinase (ATP-hydrolysing) subunit A: KPNIH31_07885; 5-oxoprolinase (ATP-hydrolysing) subunit B: KPNIH31_07875; 5-oxoprolinase (ATP-hydrolysing) subunit C: KPNIH31_07880.
  NADPH + Glutathione disulfide => NADP+ + Glutathione. 2 Glutathione + NADP+ <=> Glutathione disulfide + NADPH + H+ (R00115, EC 1.8.1.7). Catalysed by glutathione reductase (NADPH): KPNIH31_24370.
  Glutathione => Glutathione disulfide. Hydrogen peroxide + 2 Glutathione <=> Glutathione disulfide + 2 H2O (R00274, EC 1.11.1.9). Catalysed by glutathione peroxidase: KPNIH31_10280, btuE (KPNIH31_14920).
  Glutathione => Cys-Gly + L-Glutamate. Glutathione + H2O <=> Cys-Gly + L-Glutamate (R00494, EC 3.4.19.13). Catalysed by gamma-glutamyltranspeptidase / glutathione hydrolase: ggt (KPNIH31_24070).
  Cys-Gly => Glycine + L-Cysteine. Cys-Gly + H2O <=> L-Cysteine + Glycine (R00899, EC 3.4.11.1, 3.4.11.2, 3.4.11.23, 3.4.13.-). Catalysed by leucyl aminopeptidase: KPNIH31_05295; aminopeptidase N: pepN (KPNIH31_09135); dipeptidase D: KPNIH31_02900; PepB aminopeptidase: KPNIH31_19035.
  Glutathione + L-Amino acid => (5-L-Glutamyl)-L-amino acid + Cys-Gly. Glutathione + L-Amino acid <=> Cys-Gly + (5-L-Glutamyl)-L-amino acid (R01262, EC 2.3.2.2). Catalysed by gamma-glutamyltranspeptidase / glutathione hydrolase: ggt.
  Spermidine + Glutathione => Glutathionylspermidine. ATP + Glutathione + Spermidine <=> ADP + Orthophosphate + Glutathionylspermidine (R01917, EC 6.3.1.8). Catalysed by glutathionylspermidine amidase/synthetase: KPNIH31_21800.
  Glutathionylspermidine => Spermidine + Glutathione. Glutathionylspermidine + H2O <=> Glutathione + Spermidine (R01918, EC 3.5.1.78). Catalysed by glutathionylspermidine amidase/synthetase: KPNIH31_21800.
  RX + Glutathione => R-S-Glutathione. RX + Glutathione <=> Halide + R-S-Glutathione (R03522, EC 2.5.1.18). Catalysed by glutathione S-transferase: KPNIH31_01690, KPNIH31_02840, KPNIH31_08640, KPNIH31_14070, KPNIH31_17910, KPNIH31_24375.
  R-S-Glutathione => R-S-Cysteinylglycine + L-Glutamate. R-S-Glutathione + H2O <=> R-S-Cysteinylglycine + L-Glutamate (R03916, EC 2.3.2.2). Catalysed by gamma-glutamyltranspeptidase / glutathione hydrolase: ggt.
  R-S-Cysteinylglycine => S-Substituted L-cysteine + Glycine. R-S-Cysteinylglycine + H2O <=> S-Substituted L-cysteine + Glycine (R04951, EC 3.4.11.1, 3.4.11.2, 3.4.11.23, 3.4.13.-). Catalysed by leucyl aminopeptidase: KPNIH31_05295; aminopeptidase N: pepN; dipeptidase D: KPNIH31_02900; PepB aminopeptidase: KPNIH31_19035.
  Glutathione <=> Cys-Gly + 5-Oxoproline (R11861, EC 4.3.2.7). Catalysed by glutathione-specific gamma-glutamylcyclotransferase: KPNIH31_15580.
  NADP+ => NADPH. Isocitrate + NADP+ <=> 2-Oxoglutarate + CO2 + NADPH + H+ (R00267, EC 1.1.1.42). Catalysed by isocitrate dehydrogenase: KPNIH31_10025.
  NADP+ => NADPH. 6-Phospho-D-gluconate + NADP+ <=> D-Ribulose 5-phosphate + CO2 + NADPH + H+ (R01528, EC 1.1.1.44). Catalysed by 6-phosphogluconate dehydrogenase: KPNIH31_16970.
  NADP+ => NADPH. beta-D-Glucose 6-phosphate + NADP+ <=> D-Glucono-1,5-lactone 6-phosphate + NADPH + H+ (R02736, EC 1.1.1.363, 1.1.1.49). Catalysed by glucose-6-phosphate 1-dehydrogenase: KPNIH31_16250.
  L-Ornithine => Putrescine. L-Ornithine <=> Putrescine + CO2 (R00670, EC 4.1.1.17). Catalysed by ornithine decarboxylase: KPNIH31_21750.
  Putrescine => Spermidine. S-Adenosylmethioninamine + Putrescine <=> 5'-Methylthioadenosine + Spermidine (R01920, EC 2.5.1.16). Catalysed by spermidine synthase: KPNIH31_03540.
  Cadaverine => Aminopropylcadaverine. S-Adenosylmethioninamine + Cadaverine <=> 5'-Methylthioadenosine + Aminopropylcadaverine (R08359, EC 2.5.1.16). Catalysed by spermidine synthase: KPNIH31_03540.

Compounds on the reference map, across all species
NADPH; NADP+; Acetyl-CoA; L-Glutamate; Glycine; Glutathione; Ascorbate; L-Ornithine; L-Cysteine; Glutathione disulfide; Putrescine; L-Amino acid; Spermidine; gamma-L-Glutamyl-L-cysteine; Spermine; RX; Cys-Gly; Cadaverine; 5-Oxoproline; Trypanothione; R-S-Glutathione; Trypanothione disulfide; Bis-gamma-glutamylcystine; (5-L-Glutamyl)-L-amino acid; Dehydroascorbate; S-Substituted L-cysteine; S-Substituted N-acetyl-L-cysteine; R-S-Cysteinylglycine; Glutathionylspermidine; Glutathionylspermine; Bis(glutathionyl)spermine; Bis(glutathionyl)spermine disulfide; Aminopropylcadaverine; Glutathionylaminopropylcadaverine; Homotrypanothione; Homotrypanothione disulfide; Tryparedoxin; Tryparedoxin disulfide

Modules complete in this genome
  Glutathione biosynthesis, glutamate => glutathione (M00118)

Related pathways
  Arginine biosynthesis; Alanine, aspartate and glutamate metabolism; Cysteine and methionine metabolism; Taurine and hypotaurine metabolism; Cyanoamino acid metabolism
